Tryptophan metabolism in Rothia dentocariosa ATCC 17931
Subsystem of 762948.4 (emmamglass/Bacterial_Pathogens_GENRE_Database), a genome-scale metabolic model of Rothia dentocariosa ATCC 17931. It holds 8 reactions and 8 genes.
The model file names no subsystems; reactions are grouped by the subsystem or pathway that their identifiers have in BiGG, VMH, KEGG or MetaCyc, so a group may be only a fragment of its pathway.
Gene identifiers with a prefix, such as rsa:RSal33209_0845, appear to be sequence matches in KEGG and can belong to other species.

- 2 3-Hydroxyanthranilate + 4 O2 => 2 O2- + Cinnavalininate + 2 H2O2 + 2 H+ in the cytosol. Hydorogen-peroxide:hydrogen-peroxide oxidoreductase (EC 1.11.1.21, 1.11.1.6), encoded by rsa:RSal33209_0845 or rdn:HMPREF0733_10397.
- NAD + CoA + 2-Oxoadipate <=> Glutaryl-CoA + NADH + CO2 in the cytosol. 2-Oxoadipate Dehydrogenase Complex (EC 1.2.4.2, 1.8.1.4, 2.3.1.61), encoded by rdn:HMPREF0733_10027.
- Indole-3-acetamide + H2O => Indoleacetate + NH3 in the cytosol. Indole Acetamide Hydrolase (EC 3.5.1.4), encoded by fbt:D770_25305 or lagg:B0E33_10030.
- Indoleacetaldehyde + H2O + NAD <=> NADH + 2 H+ + Indoleacetate in the cytosol. Indole-3-acetaldehyde:NAD+ oxidoreductase (EC 1.2.1.3), encoded by rdn:HMPREF0733_11439.
- 5-Hydroxyindoleacetaldehyde + H2O + NAD <=> 5-Hydroxyindoleacetate + NADH + 2 H+ in the cytosol. 5-Hydroxyindoleacetaldehyde:NAD+ oxidoreductase (EC 1.2.1.3), encoded by rdn:HMPREF0733_11439.
- o-Aminomuconate + H2O => 4-Oxalocrotonate + NH3 in the cytosol. 2-Aminomuconate Aminohydrolase (EC 3.5.99.5), encoded by sufl:FIL70_14010.
- Serotonin + Acetyl-CoA => N-Acetylserotonin + CoA + H+ in the cytosol. Acetyl-CoA:aralkylamine N-acetyltransferase (EC 2.3.1.87), encoded by hao:PCC7418_3859.
- indol => Indoleacetate in the cytosol. R08609 (EC 2.5.1.-), no gene assigned.

Genes: rsa:RSal33209_0845, rdn:HMPREF0733_10397, rdn:HMPREF0733_10027, fbt:D770_25305, lagg:B0E33_10030, rdn:HMPREF0733_11439, sufl:FIL70_14010, hao:PCC7418_3859